A KEGG organism pathway
Organism: Clostridium sp. OS1-26 (Prokaryotes > Bacteria > Clostridia > Clostridium)
Derived from the reference map by orthology, which does not show that the pathway is active here.
Only part of this genome's gene assignments is listed here.

## Reactions
  Sulfate => Adenylyl sulfate. ATP + Sulfate <=> Diphosphate + Adenylyl sulfate (R00529, EC 2.7.7.4). Catalysed by sulfate adenylyltransferase subunit 1: RCG18_09135; sulfate adenylyltransferase subunit 2: cysD (RCG18_20890).
  Adenylyl sulfate => 3'-Phosphoadenylyl sulfate. ATP + Adenylyl sulfate <=> ADP + 3'-Phosphoadenylyl sulfate (R00509, EC 2.7.1.25). Catalysed by adenylylsulfate kinase: cysC (RCG18_09125), cysC (RCG18_20855).

Name of this pathway: Sulfur cycle - Clostridium sp. OS1-26
KEGG pathway cloo01320
Class: Pathway map

Sulfur is one of the six most common chemical elements CHNOPS that constitute living organisms. This map shows a biogeochemical cycle of sulfur compounds and how different microorganisms are responsible for chemical transformations under different environments including atmospheric, hydrospheric and lithospheric environments. Details of chemical reactions and responsible enzymes are shown in map00920 for Sulfur metabolism. Here chemical transformations are represented by KEGG modules, including sulfur reduction from elemental sulfur to hydrogen sulfide by sulfur-reducing bacteria and archaea, sulfide oxidation from hydrogen sulfide to elemental sulfur by sulfur-oxidizing phototrophs, sulfur oxidataion from thiosulfate to sulfate by sulfur-oxidizing chemotrophs, dissimilatory sulfate reduction by sulfate-reducing bacteria and archaea, and assimilatory sulfate reduction by both prokaryotes and eukaryotes excluding animals.

## Modules complete in this genome
  Cysteine biosynthesis, serine => cysteine (M00021)
